One subsystem of P3_A11 (Mvgnu/glyclact), a genome-scale metabolic model of an organism or community that the file does not name: 3 reactions and 4 genes.
The model file names no subsystems; reactions are grouped by the subsystem or pathway that their identifiers have in BiGG, VMH, KEGG or MetaCyc, so a group may be only a fragment of its pathway.

1. Alcohol dehydrogenase  glycerol  NADP, EC 1.1.1.2, 1.1.1.21, 1.1.1.372, 1.1.1.72
   D-Glyceraldehyde + H+ + NADPH ⇌ Glycerol + NADP+  (cytosol)
   Genes: BMIGEFGA_02098

2. Dihydroxyacetone kinase, EC 2.7.1.29
   ATP + Dihydroxyacetone → ADP + Dihydroxyacetone phosphate + H+  (cytosol)
   Genes: BMIGEFGA_01026 or BMIGEFGA_01156

3. D-Glyceraldehyde dehydrogenase, EC 1.2.1.3
   D-Glyceraldehyde + H2O + NAD+ → (R)-Glycerate + 2 H+ + NADH  (cytosol)
   Genes: BMIGEFGA_02470

Subsystem: Glycerolipid metabolism